De Novo Triacylglycerol Biosynthesis TG(8:0/17:0/12:0) (SMP0101215, PW102255)

Organism: Mus musculus
Category: Metabolic

Description:
A triglyceride (TG, triacylglycerol, TAG, or triacylglyceride) is an ester derived from glycerol and three fatty acids. Triglycerides are the main constituents of body fat in humans and other animals, as well as vegetable fat. They are also present in the blood to enable the bidirectional transference of adipose fat and blood glucose from the liver, and are a major component of human skin oils (Wikipedia). De novo biosynthesis of triglycerides is also known as the phosphatidic acid pathway, and it is mainly associated with the liver and adipose tissue. All membrane-localized enzymes are coloured dark green in the image. First, dihydroxyacetone phosphate (or glycerone phosphate) from glycolysis is used by the cytosolic enzyme glycerol-3-phosphate dehydrogenase [NAD(+)] to synthesize sn-glycerol 3-phosphate. Second, the mitochondrial outer membrane enzyme glycerol-3-phosphate acyltransferase esterifies an acyl-group to the sn-1 position of sn-glycerol 3-phosphate to form 1-acyl-sn-glycerol 3-phosphate (lysophosphatidic acid or LPA). The next three steps are localized to the endoplasmic reticulum membrane. The enzyme 1-acyl-sn-glycerol-3-phosphate acyltransferase converts LPA into phosphatidic acid (1,2-diacyl-sn-glycerol 3-phosphate) by esterifying an acyl-group to the sn-2 position of the glycerol backbone. Next, magnesium-dependent phosphatidate phosphatase catalyzes the conversion of phosphatidic acid into diacylglycerol. Last, the enzyme diacylglycerol O-acyltransferase synthesizes triacylglycerol from diacylglycerol and a fatty acyl-CoA.

Proteins:
Diacylglycerol O-acyltransferase 1 (Dgat1, Q9Z2A7); Glycerol-3-phosphate acyltransferase 1, mitochondrial (Gpam, Q61586); Phosphatidate phosphatase LPIN1 (Lpin1, Q91ZP3); 1-acyl-sn-glycerol-3-phosphate acyltransferase beta (Agpat2, Q8K3K7); Glycerol-3-phosphate dehydrogenase [NAD(+)], cytoplasmic (Gpd1, P13707)

Metabolites:
Coenzyme A; DG(8:0/17:0/0:0); Dihydroxyacetone phosphate; Glycerol 3-phosphate; Heptadecanoyl-CoA; Hydrogen Ion; LPA(8:0/0:0); Lauroyl-CoA; NAD; NADH; Octanoyl-CoA; PA(8:0/17:0); Phosphate; TG(8:0/17:0/12:0); Water

Steps:
1. NADH + Dihydroxyacetone phosphate + Hydrogen Ion => NAD + Glycerol 3-phosphate; enzyme: Glycerol-3-phosphate dehydrogenase [NAD(+)], cytoplasmic (Gpd1)
2. Octanoyl-CoA + Glycerol 3-phosphate => Coenzyme A + LPA(8:0/0:0); enzyme: Glycerol-3-phosphate acyltransferase 1, mitochondrial (Gpam)
3. Transport: LPA(8:0/0:0) [Mitochondrial Outer Membrane] => LPA(8:0/0:0) [Endoplasmic Reticulum Membrane]
4. LPA(8:0/0:0) + Heptadecanoyl-CoA => Coenzyme A + PA(8:0/17:0); enzyme: 1-acyl-sn-glycerol-3-phosphate acyltransferase beta (Agpat2)
5. Water + PA(8:0/17:0) => Phosphate + DG(8:0/17:0/0:0); enzyme: Phosphatidate phosphatase LPIN1 (Lpin1)
6. Lauroyl-CoA + DG(8:0/17:0/0:0) => Coenzyme A + TG(8:0/17:0/12:0); enzyme: Diacylglycerol O-acyltransferase 1 (Dgat1)

Linked pathways:
Glycolysis via Dihydroxyacetone phosphate